A KEGG organism pathway
Organism: Pseudoalteromonas sp. CuT4-3 (Prokaryotes > Bacteria > other Gammaproteobacteria > Pseudoalteromonas)
Genes are placed on KEGG's reference pathway by orthology. The organism may not use every step.
Only part of this genome's gene assignments is listed here.

Reactions:
  Starch => D-Glucose 1-phosphate. Starch + Orthophosphate <=> Amylose + D-Glucose 1-phosphate (R02111, EC 2.4.1.1). Catalysed by 4-alpha-glucanotransferase: malQ (VOI46_18165).
  D-Glucose 1-phosphate <=> D-Glucose 6-phosphate (R08639, EC 5.4.2.2). Catalysed by phosphoglucomutase: pgm (VOI46_08385).
  Maltose => D-Glucose + Amylose. Amylose + n D-Glucose <=> n Maltose (R05196, EC 2.4.1.25). Catalysed by 4-alpha-glucanotransferase: malQ.

The pathway described above: Starch and sucrose metabolism - Pseudoalteromonas sp. CuT4-3
KEGG pathway pscu00500
Class: Metabolism > Carbohydrate metabolism
